# Biosynthesis of amino acids - Weissella koreensis
KEGG pathway wko01230
Organism: Weissella koreensis (Prokaryotes > Bacteria > Bacilli > Weissella)
The steps and any description are KEGG's general ones. This genome's genes are matched to them by orthology.
Class: Pathway map

Glycolysis, core module involving three-carbon compounds (module M00002, complete in this genome):
Step 1: Glycerone phosphate <=> D-Glyceraldehyde 3-phosphate. D-Glyceraldehyde 3-phosphate <=> Glycerone phosphate (R01015, EC 5.3.1.1). Catalysed by triosephosphate isomerase (TIM): tpiA (WKK_05210).
Step 2: D-Glyceraldehyde 3-phosphate <=> 3-Phospho-D-glyceroyl phosphate. D-Glyceraldehyde 3-phosphate + Orthophosphate + NAD+ <=> 3-Phospho-D-glyceroyl phosphate + NADH + H+ (R01061, EC 1.2.1.12). Catalysed by glyceraldehyde 3-phosphate dehydrogenase (phosphorylating): WKK_05240.
Step 3: 3-Phospho-D-glyceroyl phosphate <=> 3-Phospho-D-glycerate. ATP + 3-Phospho-D-glycerate <=> ADP + 3-Phospho-D-glyceroyl phosphate (R01512, EC 2.7.2.3). Catalysed by phosphoglycerate kinase: pgk (WKK_05245).
Step 4: 3-Phospho-D-glycerate <=> 2-Phospho-D-glycerate. 2-Phospho-D-glycerate <=> 3-Phospho-D-glycerate (R01518, EC 5.4.2.11). Catalysed by 2,3-bisphosphoglycerate-dependent phosphoglycerate mutase: WKK_02310.
Step 5: 2-Phospho-D-glycerate <=> Phosphoenolpyruvate. 2-Phospho-D-glycerate <=> Phosphoenolpyruvate + H2O (R00658, EC 4.2.1.11). Catalysed by enolase 1/2/3: eno (WKK_05215).
Step 6: Phosphoenolpyruvate => Pyruvate. ATP + Pyruvate <=> ADP + Phosphoenolpyruvate (R00200, EC 2.7.1.40). Catalysed by pyruvate kinase: WKK_01750.

Further reactions:
- N-Acetyl-L-2-amino-6-oxopimelate => N6-Acetyl-LL-2,6-diaminoheptanedioate. N6-Acetyl-LL-2,6-diaminoheptanedioate + 2-Oxoglutarate <=> N-Acetyl-L-2-amino-6-oxopimelate + L-Glutamate (R04467, EC 2.6.1.-). Catalysed by aminotransferase: WKK_05415.
- N-Succinyl-LL-2,6-diaminoheptanedioate => LL-2,6-Diaminoheptanedioate. N-Succinyl-LL-2,6-diaminoheptanedioate + H2O <=> Succinate + LL-2,6-Diaminoheptanedioate (R02734, EC 3.5.1.18). Catalysed by succinyl-diaminopimelate desuccinylase: WKK_00265, WKK_03490.
- L-Methionine => S-Adenosyl-L-methionine. Orthophosphate + Diphosphate + S-Adenosyl-L-methionine <=> ATP + L-Methionine + H2O (R00177, EC 2.5.1.6). Catalysed by S-adenosylmethionine synthetase: WKK_03065.
- S-Adenosyl-L-homocysteine => S-Ribosyl-L-homocysteine. S-Adenosyl-L-homocysteine + H2O <=> S-Ribosyl-L-homocysteine + Adenine (R00194, EC 3.2.2.9). Catalysed by adenosylhomocysteine nucleosidase: WKK_05605.
- Carbamoyl phosphate + L-Ornithine => L-Citrulline. Carbamoyl phosphate + L-Ornithine <=> Orthophosphate + L-Citrulline (R01398, EC 2.1.3.3). Catalysed by ornithine carbamoyltransferase: WKK_03975.
- D-Xylulose 5-phosphate <=> D-Ribulose 5-phosphate. D-Ribulose 5-phosphate <=> D-Xylulose 5-phosphate (R01529, EC 5.1.3.1). Catalysed by ribulose-phosphate 3-epimerase: WKK_00680.
- D-Ribulose 5-phosphate <=> D-Ribose 5-phosphate. D-Ribose 5-phosphate <=> D-Ribulose 5-phosphate (R01056, EC 5.3.1.6). Catalysed by ribose 5-phosphate isomerase A: WKK_04160.
- D-Fructose 1,6-bisphosphate <=> D-Glyceraldehyde 3-phosphate. D-Fructose 1,6-bisphosphate <=> Glycerone phosphate + D-Glyceraldehyde 3-phosphate (R01068, EC 4.1.2.13). Catalysed by fructose-bisphosphate aldolase, class II: WKK_00305.
- (S)-1-Pyrroline-5-carboxylate => L-Proline. L-Proline + NADP+ <=> (S)-1-Pyrroline-5-carboxylate + NADPH + H+ (R01251, EC 1.5.1.2). Catalysed by pyrroline-5-carboxylate reductase: WKK_02240.
- 3-Phospho-D-glycerate <=> 3-Phosphonooxypyruvate. 3-Phospho-D-glycerate + NAD+ <=> 3-Phosphonooxypyruvate + NADH + H+ (R01513, EC 1.1.1.95). Catalysed by D-3-phosphoglycerate dehydrogenase / 2-oxoglutarate reductase: WKK_02200.
- D-Ribose 5-phosphate => 5-Phospho-alpha-D-ribose 1-diphosphate. ATP + D-Ribose 5-phosphate <=> AMP + 5-Phospho-alpha-D-ribose 1-diphosphate (R01049, EC 2.7.6.1). Catalysed by ribose-phosphate pyrophosphokinase: WKK_02525, WKK_05495.
- L-Glutamate => L-Glutamine. ATP + L-Glutamate + Ammonia <=> ADP + Orthophosphate + L-Glutamine (R00253, EC 6.3.1.2). Catalysed by glutamine synthetase: WKK_04720.
- Glycine <=> L-Serine. 5,10-Methylenetetrahydrofolate + Glycine + H2O <=> Tetrahydrofolate + L-Serine (R00945, EC 2.1.2.1). Catalysed by glycine hydroxymethyltransferase: WKK_02910.
- (S)-1-Pyrroline-5-carboxylate => L-Proline. L-Proline + NAD+ <=> (S)-1-Pyrroline-5-carboxylate + NADH + H+ (R01248, EC 1.5.1.2). Catalysed by pyrroline-5-carboxylate reductase: WKK_02240.

Modules complete in this genome:
- Glycolysis, core module involving three-carbon compounds (M00002)
- PRPP biosynthesis, ribose-5P => PRPP (M00005)
